modelGb1_bin16 (Angione-Lab/XTREAM-WP2-metabolic-modelling): Methionine Metabolism
Organism: an organism or community that the file does not name
3 reactions and 2 genes.
The model file names no subsystems; reactions are grouped by the subsystem or pathway that their identifiers have in BiGG, VMH, KEGG or MetaCyc, so a group may be only a fragment of its pathway.

1. Adenosylhomocysteinase (AHCi), EC 3.3.1.1
   S-Adenosyl-L-homocysteine + H2O <=> Adenosine + L-Homocysteine  (cytosol)
   Genes: NODE_8080_length_6964_cov_17_040237

2. Methionine synthase (METS), EC 2.1.1.13
   5-Methyltetrahydrofolate + L-Homocysteine => H+ + L-Methionine + 5,6,7,8-Tetrahydrofolate  (cytosol)
   Genes: NODE_208_length_37470_cov_18_093545

3. Methionine adenosyltransferase (METAT), EC 2.5.1.6
   ATP + H2O + L-Methionine => S-Adenosyl-L-methionine + Phosphate + Diphosphate  (cytosol)
   Genes: NODE_8080_length_6964_cov_17_040237

Genes: NODE_8080_length_6964_cov_17_040237, NODE_208_length_37470_cov_18_093545